# Aminoacyl-tRNA biosynthesis - Bacillus sp. SDLI1
KEGG pathway bacs00970
Organism: Bacillus sp. SDLI1 (Prokaryotes > Bacteria > Bacilli > Bacillus)
Derived from the reference map by orthology, which does not show that the pathway is active here.
Class: Genetic Information Processing > Translation

Reactions:
L-Tyrosine => L-Tyrosyl-tRNA(Tyr). ATP + L-Tyrosine + tRNA(Tyr) <=> AMP + Diphosphate + L-Tyrosyl-tRNA(Tyr) (R02918, EC 6.1.1.1). Catalysed by tyrosyl-tRNA synthetase: AUL54_16405.
L-Alanine => L-Alanyl-tRNA. ATP + L-Alanine + tRNA(Ala) <=> AMP + Diphosphate + L-Alanyl-tRNA (R03038, EC 6.1.1.7). Catalysed by alanyl-tRNA synthetase: alaS (AUL54_17560).
L-Arginine => L-Arginyl-tRNA(Arg). ATP + L-Arginine + tRNA(Arg) <=> AMP + Diphosphate + L-Arginyl-tRNA(Arg) (R03646, EC 6.1.1.19). Catalysed by arginyl-tRNA synthetase: argS (AUL54_12405).
L-Asparagine => L-Asparaginyl-tRNA(Asn). ATP + L-Asparagine + tRNA(Asn) <=> AMP + Diphosphate + L-Asparaginyl-tRNA(Asn) (R03648, EC 6.1.1.22). Catalysed by asparaginyl-tRNA synthetase: asnC (AUL54_19560), AUL54_07470.
L-Asparaginyl-tRNA(Asn) => L-Aspartyl-tRNA(Asn). L-Asparaginyl-tRNA(Asn) + L-Glutamate + Orthophosphate + ADP <=> L-Aspartyl-tRNA(Asn) + L-Glutamine + ATP + H2O (R04212, EC 6.3.5.6). Catalysed by aspartyl-tRNA(Asn)/glutamyl-tRNA(Gln) amidotransferase subunit A: gatA (AUL54_07250); aspartyl-tRNA(Asn)/glutamyl-tRNA(Gln) amidotransferase subunit B: AUL54_07245; aspartyl-tRNA(Asn)/glutamyl-tRNA(Gln) amidotransferase subunit C: AUL54_07255.
L-Cysteine => L-Cysteinyl-tRNA(Cys). ATP + L-Cysteine + tRNA(Cys) <=> AMP + Diphosphate + L-Cysteinyl-tRNA(Cys) (R03650, EC 6.1.1.16). Catalysed by cysteinyl-tRNA synthetase: AUL54_10145.
L-Glutamate => L-Glutamyl-tRNA(Gln). ATP + L-Glutamate + tRNA(Gln) <=> AMP + Diphosphate + L-Glutamyl-tRNA(Gln) (R03651, EC 6.1.1.24). Catalysed by nondiscriminating glutamyl-tRNA synthetase: AUL54_10155.
Glutaminyl-tRNA => L-Glutamyl-tRNA(Gln). Glutaminyl-tRNA + L-Glutamate + Orthophosphate + ADP <=> L-Glutamyl-tRNA(Gln) + L-Glutamine + ATP + H2O (R03905, EC 6.3.5.7). Catalysed by aspartyl-tRNA(Asn)/glutamyl-tRNA(Gln) amidotransferase subunit A: gatA; aspartyl-tRNA(Asn)/glutamyl-tRNA(Gln) amidotransferase subunit B: AUL54_07245; aspartyl-tRNA(Asn)/glutamyl-tRNA(Gln) amidotransferase subunit C: AUL54_07255.
Glycine => Glycyl-tRNA(Gly). ATP + Glycine + tRNA(Gly) <=> AMP + Diphosphate + Glycyl-tRNA(Gly) (R03654, EC 6.1.1.14). Catalysed by glycyl-tRNA synthetase alpha chain: AUL54_18075; glycyl-tRNA synthetase beta chain: AUL54_18080.
L-Histidine => L-Histidyl-tRNA(His). ATP + L-Histidine + tRNA(His) <=> AMP + Diphosphate + L-Histidyl-tRNA(His) (R03655, EC 6.1.1.21). Catalysed by histidyl-tRNA synthetase: AUL54_17475.
L-Isoleucine => L-Isoleucyl-tRNA(Ile). ATP + L-Isoleucine + tRNA(Ile) <=> AMP + Diphosphate + L-Isoleucyl-tRNA(Ile) (R03656, EC 6.1.1.5). Catalysed by isoleucyl-tRNA synthetase: ileS (AUL54_02915).
L-Leucine => L-Leucyl-tRNA. ATP + L-Leucine + tRNA(Leu) <=> AMP + Diphosphate + L-Leucyl-tRNA (R03657, EC 6.1.1.4). Catalysed by leucyl-tRNA synthetase: AUL54_16090.
L-Lysine => L-Lysyl-tRNA. ATP + L-Lysine + tRNA(Lys) <=> AMP + Diphosphate + L-Lysyl-tRNA (R03658, EC 6.1.1.6). Catalysed by lysyl-tRNA synthetase, class II: AUL54_10280.
L-Methionine => L-Methionyl-tRNA. ATP + L-Methionine + tRNA(Met) <=> AMP + Diphosphate + L-Methionyl-tRNA (R03659, EC 6.1.1.10). Catalysed by methionyl-tRNA synthetase: AUL54_10510.
L-Methionyl-tRNA + 10-Formyltetrahydrofolate <=> Tetrahydrofolate + N-Formylmethionyl-tRNA (R03940, EC 2.1.2.9). Catalysed by methionyl-tRNA formyltransferase: AUL54_02760.
L-Phenylalanine => L-Phenylalanyl-tRNA(Phe). ATP + L-Phenylalanine + tRNA(Phe) <=> AMP + Diphosphate + L-Phenylalanyl-tRNA(Phe) (R03660, EC 6.1.1.20). Catalysed by phenylalanyl-tRNA synthetase alpha chain: pheS (AUL54_16920); phenylalanyl-tRNA synthetase beta chain: AUL54_16925.
L-Proline => L-Prolyl-tRNA(Pro). ATP + L-Proline + tRNA(Pro) <=> AMP + Diphosphate + L-Prolyl-tRNA(Pro) (R03661, EC 6.1.1.15). Catalysed by prolyl-tRNA synthetase: AUL54_02335.
L-Serine => L-Seryl-tRNA(Ser). ATP + L-Serine + tRNA(Ser) <=> AMP + Diphosphate + L-Seryl-tRNA(Ser) (R03662, EC 6.1.1.11). Catalysed by seryl-tRNA synthetase: AUL54_10680.
L-Threonine => L-Threonyl-tRNA(Thr). ATP + L-Threonine + tRNA(Thr) <=> AMP + Diphosphate + L-Threonyl-tRNA(Thr) (R03663, EC 6.1.1.3). Catalysed by threonyl-tRNA synthetase: AUL54_01300, AUL54_16780.
L-Tryptophan => L-Tryptophanyl-tRNA(Trp). ATP + L-Tryptophan + tRNA(Trp) <=> AMP + Diphosphate + L-Tryptophanyl-tRNA(Trp) (R03664, EC 6.1.1.2). Catalysed by tryptophanyl-tRNA synthetase: AUL54_04915.
L-Valine => L-Valyl-tRNA(Val). ATP + L-Valine + tRNA(Val) <=> AMP + Diphosphate + L-Valyl-tRNA(Val) (R03665, EC 6.1.1.9). Catalysed by valyl-tRNA synthetase: valS (AUL54_17245).
L-Aspartate => L-Aspartyl-tRNA(Asp). tRNA(Asp) + L-Aspartate + ATP <=> L-Aspartyl-tRNA(Asp) + Diphosphate + AMP (R05577, EC 6.1.1.12). Catalysed by aspartyl-tRNA synthetase: aspS (AUL54_17480).
L-Glutamate => L-Glutamyl-tRNA(Glu). tRNA(Glu) + L-Glutamate + ATP <=> L-Glutamyl-tRNA(Glu) + Diphosphate + AMP (R05578, EC 6.1.1.24). Catalysed by nondiscriminating glutamyl-tRNA synthetase: AUL54_10155.
L-Serine => L-Seryl-tRNA(Sec). ATP + L-Serine + tRNA(Sec) <=> AMP + Diphosphate + L-Seryl-tRNA(Sec) (R08218, EC 6.1.1.11). Catalysed by seryl-tRNA synthetase: AUL54_10680.

Other genes on the map:
AUL54_10720: tRNA-Ala [K14218]
AUL54_15755: tRNA-Ala [K14218]
AUL54_10220: tRNA-Ala [K14218]
AUL54_15605: tRNA-Ala [K14218]
AUL54_10595: tRNA-Ala [K14218]
AUL54_09795: tRNA-Arg [K14219]
AUL54_15745: tRNA-Arg [K14219]
AUL54_17075: tRNA-Arg [K14219]
AUL54_01330: tRNA-Arg [K14219]
AUL54_17070: tRNA-Arg [K14219]
AUL54_13710: tRNA-Arg [K14219]
AUL54_07675: tRNA-Arg [K14219]
AUL54_10230: tRNA-Arg [K14219]
AUL54_08315: tRNA-Asn [K14220]
AUL54_06220: tRNA-Asn [K14220]
AUL54_09810: tRNA-Asn [K14220]
AUL54_15805: tRNA-Asn [K14220]
AUL54_11115: tRNA-Asp [K14221]
AUL54_15780: tRNA-Asp [K14221]
AUL54_06195: tRNA-Asp [K14221]
AUL54_07645: tRNA-Asp [K14221]
AUL54_06155: tRNA-Cys [K14222]
AUL54_06165: tRNA-Gln [K14223]
AUL54_18290: tRNA-Gln [K14223]
AUL54_08300: tRNA-Gln [K14223]
AUL54_09660: tRNA-Gln [K14223]
AUL54_10375: tRNA-Glu [K14224]
AUL54_08305: tRNA-Glu [K14224]
AUL54_06210: tRNA-Glu [K14224]
AUL54_15815: tRNA-Glu [K14224]
AUL54_09680: tRNA-Glu [K14224]
AUL54_11110: tRNA-Glu [K14224]
AUL54_06160: tRNA-Gly [K14225]
AUL54_06020: tRNA-Gly [K14225]
AUL54_15795: tRNA-Gly [K14225]
AUL54_10240: tRNA-Gly [K14225]
AUL54_07670: tRNA-Gly [K14225]
AUL54_09800: tRNA-Gly [K14225]
AUL54_15735: tRNA-Gly [K14225]
AUL54_06170: tRNA-His [K14226]
AUL54_15790: tRNA-His [K14226]
AUL54_10600: tRNA-Ile [K14227]
AUL54_15800: tRNA-Ile [K14227]
AUL54_10725: tRNA-Ile [K14227]
AUL54_10245: tRNA-Leu [K14228]
AUL54_15730: tRNA-Leu [K14228]
AUL54_08290: tRNA-Leu [K14228]
AUL54_08285: tRNA-Leu [K14228]
AUL54_06150: tRNA-Leu [K14228]
AUL54_10235: tRNA-Leu [K14228]
AUL54_15740: tRNA-Leu [K14228]
AUL54_06145: tRNA-Leu [K14228]
AUL54_08295: tRNA-Lys [K14229]
AUL54_10250: tRNA-Lys [K14229]
AUL54_11105: tRNA-Lys [K14229]
AUL54_15725: tRNA-Lys [K14229]
AUL54_07650: tRNA-Met [K14230]
AUL54_15765: tRNA-Met [K14230]
AUL54_06200: tRNA-Met [K14230]
AUL54_10380: tRNA-Met [K14230]
AUL54_15760: tRNA-Met [K14230]
AUL54_15775: tRNA-Met [K14230]
AUL54_06190: tRNA-Phe [K14231]
AUL54_15785: tRNA-Phe [K14231]
AUL54_11120: tRNA-Phe [K14231]
AUL54_09790: tRNA-Pro [K14232]
AUL54_10225: tRNA-Pro [K14232]
AUL54_15750: tRNA-Pro [K14232]
AUL54_15810: tRNA-Ser [K14233]
AUL54_08310: tRNA-Ser [K14233]
AUL54_10670: tRNA-Ser [K14233]
AUL54_15770: tRNA-Ser [K14233]
AUL54_06215: tRNA-Ser [K14233]
AUL54_09670: tRNA-Thr [K14234]
AUL54_10255: tRNA-Thr [K14234]
AUL54_09805: tRNA-Thr [K14234]
AUL54_06185: tRNA-Thr [K14234]
AUL54_15720: tRNA-Thr [K14234]
AUL54_06175: tRNA-Trp [K14235]
AUL54_09665: tRNA-Tyr [K14236]
AUL54_06180: tRNA-Tyr [K14236]
AUL54_15715: tRNA-Val [K14237]
AUL54_06205: tRNA-Val [K14237]
AUL54_04660: tRNA-Val [K14237]
AUL54_09675: tRNA-Val [K14237]
AUL54_10260: tRNA-Val [K14237]
